Riboflavin metabolism - Helicobacter pylori Gambia94/24
KEGG pathway heg00740
Organism: Helicobacter pylori Gambia94/24 (Prokaryotes > Bacteria > Campylobacterota > Helicobacter)
Genes are placed on KEGG's reference pathway by orthology. The organism may not use every step.
Class: Metabolism > Metabolism of cofactors and vitamins

## Riboflavin biosynthesis, plants and bacteria, GTP => riboflavin/FMN/FAD (module M00125, partly present)
Step 1: GTP => 2,5-Diamino-6-(5-phospho-D-ribosylamino)pyrimidin-4(3H)-one. GTP + 4 H2O <=> Formate + 2,5-Diamino-6-(5-phospho-D-ribosylamino)pyrimidin-4(3H)-one + 2 Orthophosphate (R00425, EC 3.5.4.25). Catalysed by GTP cyclohydrolase II: ribA (HPGAM_04135); 3,4-dihydroxy 2-butanone 4-phosphate synthase / GTP cyclohydrolase II: HPGAM_04145.
Step 2: 2,5-Diamino-6-(5-phospho-D-ribosylamino)pyrimidin-4(3H)-one => 5-Amino-6-(5'-phosphoribosylamino)uracil. 2,5-Diamino-6-(5-phospho-D-ribosylamino)pyrimidin-4(3H)-one + H2O <=> 5-Amino-6-(5'-phosphoribosylamino)uracil + Ammonia (R03459, EC 3.5.4.26). Catalysed by diaminohydroxyphosphoribosylaminopyrimidine deaminase / 5-amino-6-(5-phosphoribosylamino)uracil reductase: HPGAM_07920.
Step 3: 5-Amino-6-(5'-phosphoribosylamino)uracil => 5-Amino-6-(5'-phospho-D-ribitylamino)uracil. 5-Amino-6-(5'-phospho-D-ribitylamino)uracil + NADP+ <=> 5-Amino-6-(5'-phosphoribosylamino)uracil + NADPH + H+ (R03458, EC 1.1.1.193). Catalysed by diaminohydroxyphosphoribosylaminopyrimidine deaminase / 5-amino-6-(5-phosphoribosylamino)uracil reductase: HPGAM_07920.
Step 4: 5-Amino-6-(5'-phospho-D-ribitylamino)uracil => 5-Amino-6-(1-D-ribitylamino)uracil. Reaction R07280. No gene is listed for this step.
Step 5: New starting compound: D-Ribulose 5-phosphate => L-3,4-Dihydroxybutan-2-one 4-phosphate. D-Ribulose 5-phosphate <=> L-3,4-Dihydroxybutan-2-one 4-phosphate + Formate (R07281, EC 4.1.99.12). Catalysed by 3,4-dihydroxy 2-butanone 4-phosphate synthase / GTP cyclohydrolase II: HPGAM_04145.
Step 6: 5-Amino-6-(1-D-ribitylamino)uracil + L-3,4-Dihydroxybutan-2-one 4-phosphate => 6,7-Dimethyl-8-(D-ribityl)lumazine. 5-Amino-6-(1-D-ribitylamino)uracil + L-3,4-Dihydroxybutan-2-one 4-phosphate <=> 6,7-Dimethyl-8-(D-ribityl)lumazine + 2 H2O + Orthophosphate (R04457, EC 2.5.1.78). Catalysed by 6,7-dimethyl-8-ribityllumazine synthase: ribH (HPGAM_00010).
Step 7: 6,7-Dimethyl-8-(D-ribityl)lumazine => Riboflavin. 2 6,7-Dimethyl-8-(D-ribityl)lumazine <=> Riboflavin + 5-Amino-6-(1-D-ribitylamino)uracil (R00066, EC 2.5.1.9). Catalysed by riboflavin synthase: HPGAM_08415.
Step 8: Riboflavin => FMN. ATP + Riboflavin <=> ADP + FMN (R00549, EC 2.7.1.26). Catalysed by riboflavin kinase / FMN adenylyltransferase: HPGAM_01965.
Step 9: FMN => FAD. ATP + FMN <=> Diphosphate + FAD (R00161, EC 2.7.7.2). Catalysed by riboflavin kinase / FMN adenylyltransferase: HPGAM_01965.

## Further reactions
  Dimethylallyl phosphate + Reduced FMN => Prenylated FMNH2. Dimethylallyl phosphate + Reduced FMN <=> Prenylated FMNH2 + Orthophosphate (R11225, EC 2.5.1.129). Catalysed by flavin prenyltransferase: HPGAM_07765.
  Prenol => Dimethylallyl phosphate. Prenol + ATP <=> Dimethylallyl phosphate + ADP (R12897, EC 2.7.1.-). Catalysed by hydroxyethylthiazole kinase: HPGAM_04370.

## Compounds on the reference map, across all species
FAD; GTP; FMN; D-Ribulose 5-phosphate; Dimethylallyl diphosphate; Riboflavin; Ribitol; Reduced riboflavin; 5-Amino-6-(5'-phosphoribosylamino)uracil; 2,5-Diamino-6-(5-phospho-D-ribosylamino)pyrimidin-4(3H)-one; FADH2; Prenol; Lumichrome; Reduced FMN; Dimethylbenzimidazole; 6,7-Dimethyl-8-(D-ribityl)lumazine; 5-Amino-6-(5'-phospho-D-ribitylamino)uracil; 5-Amino-6-(1-D-ribitylamino)uracil; 7-Hydroxy-6-methyl-8-ribityllumazine; L-3,4-Dihydroxybutan-2-one 4-phosphate; 2-Amino-5-formylamino-6-(5-phospho-D-ribosylamino)pyrimidin-4(3H)-one; 2,5-Diamino-6-(5-phospho-D-ribitylamino)pyrimidin-4(3H)-one; Dimethylallyl phosphate; Prenylated FMNH2

## Related pathways
  Pentose phosphate pathway; Pentose and glucuronate interconversions; Purine metabolism; Porphyrin metabolism; Terpenoid backbone biosynthesis
